Organism: Rattus norvegicus
Category: Metabolic

## Summary
A triglyceride (TG, triacylglycerol, TAG, or triacylglyceride) is an ester derived from glycerol and three fatty acids. Triglycerides are the main constituents of body fat in humans and other animals, as well as vegetable fat. They are also present in the blood to enable the bidirectional transference of adipose fat and blood glucose from the liver, and are a major component of human skin oils (Wikipedia). De novo biosynthesis of triglycerides is also known as the phosphatidic acid pathway, and it is mainly associated with the liver and adipose tissue. All membrane-localized enzymes are coloured dark green in the image. First, dihydroxyacetone phosphate (or glycerone phosphate) from glycolysis is used by the cytosolic enzyme glycerol-3-phosphate dehydrogenase [NAD(+)] to synthesize sn-glycerol 3-phosphate. Second, the mitochondrial outer membrane enzyme glycerol-3-phosphate acyltransferase esterifies an acyl-group to the sn-1 position of sn-glycerol 3-phosphate to form 1-acyl-sn-glycerol 3-phosphate (lysophosphatidic acid or LPA). The next three steps are localized to the endoplasmic reticulum membrane. The enzyme 1-acyl-sn-glycerol-3-phosphate acyltransferase converts LPA into phosphatidic acid (1,2-diacyl-sn-glycerol 3-phosphate) by esterifying an acyl-group to the sn-2 position of the glycerol backbone. Next, magnesium-dependent phosphatidate phosphatase catalyzes the conversion of phosphatidic acid into diacylglycerol. Last, the enzyme diacylglycerol O-acyltransferase synthesizes triacylglycerol from diacylglycerol and a fatty acyl-CoA.

## Reactions and transport
1. NADH + Dihydroxyacetone phosphate + Hydrogen Ion => NAD + Glycerol 3-phosphate; catalyst: Glycerol-3-phosphate dehydrogenase [NAD(+)], cytoplasmic (Gpd1l)
2. Octanoyl-CoA + Glycerol 3-phosphate => Coenzyme A + LPA(8:0/0:0); catalyst: Glycerol-3-phosphate acyltransferase 2, mitochondrial (Gpat2)
3. Transport: LPA(8:0/0:0) [Mitochondrial Outer Membrane] => LPA(8:0/0:0) [Endoplasmic Reticulum Membrane]
4. LPA(8:0/0:0) + Stearoyl-CoA => Coenzyme A + PA(8:0/18:0); catalyst: 1-acylglycerol-3-phosphate O-acyltransferase 1
5. Water + PA(8:0/18:0) => DG(8:0/18:0/0:0) + Phosphate; catalyst: Lipin 2
6. DG(8:0/18:0/0:0) + Isoeicosanoyl-CoA => Coenzyme A + TG(8:0/18:0/i-20:0); catalyst: Diacylglycerol O-acyltransferase (Dgat1)

## Linked pathways
Glycolysis via Dihydroxyacetone phosphate

## Proteins
Glycerol-3-phosphate dehydrogenase [NAD(+)] (Gpd1l, D3ZAP9); Glycerol-3-phosphate acyltransferase 2, mitochondrial (Gpat2, D3ZI76); 1-acylglycerol-3-phosphate O-acyltransferase 1; Lipin 2; Diacylglycerol O-acyltransferase 1 (Dgat1, Q9ERM3)

## Metabolites
Coenzyme A; DG(8:0/18:0/0:0); Dihydroxyacetone phosphate; Glycerol 3-phosphate; Hydrogen Ion; Isoeicosanoyl-CoA; LPA(8:0/0:0); NAD; NADH; Octanoyl-CoA; PA(8:0/18:0); Phosphate; Stearoyl-CoA; TG(8:0/18:0/i-20:0); Water

Pathway: De Novo Triacylglycerol Biosynthesis TG(8:0/18:0/i-20:0) (SMP0106474, PW107515)